A KEGG organism pathway
Organism: Rickettsia rickettsii Hlp#2 (Prokaryotes > Bacteria > Alphaproteobacteria > Rickettsia)
Derived from the reference map by orthology, which does not show that the pathway is active here.

[Reaction sequence 1]
1) Pyruvate + Thiamin diphosphate => 2-(alpha-Hydroxyethyl)thiamine diphosphate. Pyruvate + Thiamin diphosphate <=> 2-(alpha-Hydroxyethyl)thiamine diphosphate + CO2 (R00014, EC 1.2.4.1). Catalysed by pyruvate dehydrogenase E1 component subunit alpha: RPK_01940; pyruvate dehydrogenase E1 component subunit beta: RPK_01945.
2) 2-(alpha-Hydroxyethyl)thiamine diphosphate + Enzyme N6-(lipoyl)lysine <=> [Dihydrolipoyllysine-residue acetyltransferase] S-acetyldihydrolipoyllysine + Thiamin diphosphate (R03270, EC 1.2.4.1). Catalysed by pyruvate dehydrogenase E1 component subunit alpha: RPK_01940; pyruvate dehydrogenase E1 component subunit beta: RPK_01945.
3) [Dihydrolipoyllysine-residue acetyltransferase] S-acetyldihydrolipoyllysine => Acetyl-CoA + Enzyme N6-(dihydrolipoyl)lysine. Acetyl-CoA + Enzyme N6-(dihydrolipoyl)lysine <=> CoA + [Dihydrolipoyllysine-residue acetyltransferase] S-acetyldihydrolipoyllysine (R02569, EC 2.3.1.12). Catalysed by pyruvate dehydrogenase E2 component (dihydrolipoyllysine-residue acetyltransferase): RPK_02605.
  Alternative to steps 1-3: Pyruvate => Acetyl-CoA. Pyruvate + CoA + NAD+ <=> Acetyl-CoA + CO2 + NADH + H+ (R00209, EC 1.2.1.104). Catalysed by pyruvate dehydrogenase E1 component subunit alpha: RPK_01940; pyruvate dehydrogenase E1 component subunit beta: RPK_01945; dihydrolipoyl dehydrogenase: RPK_02220, RPK_06750; pyruvate dehydrogenase E2 component (dihydrolipoyllysine-residue acetyltransferase): RPK_02605.
4) Enzyme N6-(dihydrolipoyl)lysine <=> Enzyme N6-(lipoyl)lysine. Enzyme N6-(dihydrolipoyl)lysine + NAD+ <=> Enzyme N6-(lipoyl)lysine + NADH + H+ (R07618, EC 1.8.1.4). Catalysed by dihydrolipoyl dehydrogenase: RPK_02220, RPK_06750.

[Reaction sequence 2]
1) Octanoyl-[acp] => [Lipoyl-carrier protein E2]-N6-octanoyl-L-lysine. Octanoyl-[acp] + Lipoyl-carrier protein E2 <=> [Lipoyl-carrier protein E2]-N6-octanoyl-L-lysine + Acyl-carrier protein (R12427, EC 2.3.1.181). Catalysed by lipoyl(octanoyl) transferase: RPK_07440.
2) [Lipoyl-carrier protein E2]-N6-octanoyl-L-lysine => Enzyme N6-(dihydrolipoyl)lysine. [Lipoyl-carrier protein E2]-N6-octanoyl-L-lysine + [Fe-S] cluster scaffold protein carrying a [4Fe-4S]2+ cluster + 2 S-Adenosyl-L-methionine + 2 Reduced [2Fe-2S] ferredoxin + 8 H+ <=> Enzyme N6-(dihydrolipoyl)lysine + [Fe-S] cluster scaffold protein + 2 Hydrogen sulfide + 4 Fe2+ + 2 L-Methionine + 2 5'-Deoxyadenosine + 2 Oxidized [2Fe-2S] ferredoxin (R12423, EC 2.8.1.8). Catalysed by lipoyl synthase: RPK_06290.
3) From the substrate of step 1: Octanoyl-[acp] => [Glycine cleavage system H]-N6-octanoyl-L-lysine. Octanoyl-[acp] + Glycine cleavage system H <=> [Glycine cleavage system H]-N6-octanoyl-L-lysine + Acyl-carrier protein (R12428, EC 2.3.1.181). Catalysed by lipoyl(octanoyl) transferase: RPK_07440.
4) [Glycine cleavage system H]-N6-octanoyl-L-lysine => Dihydrolipoylprotein. [Glycine cleavage system H]-N6-octanoyl-L-lysine + [Fe-S] cluster scaffold protein carrying a [4Fe-4S]2+ cluster + 2 S-Adenosyl-L-methionine + 2 Reduced [2Fe-2S] ferredoxin + 8 H+ <=> Dihydrolipoylprotein + [Fe-S] cluster scaffold protein + 2 Hydrogen sulfide + 4 Fe2+ + 2 L-Methionine + 2 5'-Deoxyadenosine + 2 Oxidized [2Fe-2S] ferredoxin (R12424, EC 2.8.1.8). Catalysed by lipoyl synthase: RPK_06290.

[Further reactions]
  Dihydrolipoylprotein <=> Lipoylprotein. Dihydrolipoylprotein + NAD+ <=> Lipoylprotein + NADH + H+ (R03815, EC 1.8.1.4). Catalysed by dihydrolipoyl dehydrogenase: RPK_02220, RPK_06750.
  2-Oxoglutarate + Thiamin diphosphate => 3-Carboxy-1-hydroxypropyl-ThPP. 2-Oxoglutarate + Thiamin diphosphate <=> 3-Carboxy-1-hydroxypropyl-ThPP + CO2 (R00621, EC 1.2.4.2). Catalysed by 2-oxoglutarate dehydrogenase E1 component: sucA (RPK_01265).
  3-Carboxy-1-hydroxypropyl-ThPP + Enzyme N6-(lipoyl)lysine <=> [Dihydrolipoyllysine-residue succinyltransferase] S-succinyldihydrolipoyllysine + Thiamin diphosphate (R03316, EC 1.2.4.2). Catalysed by 2-oxoglutarate dehydrogenase E1 component: sucA.
  [Dihydrolipoyllysine-residue succinyltransferase] S-glutaryldihydrolipoyllysine => Enzyme N6-(dihydrolipoyl)lysine + Glutaryl-CoA. Glutaryl-CoA + Enzyme N6-(dihydrolipoyl)lysine <=> CoA + [Dihydrolipoyllysine-residue succinyltransferase] S-glutaryldihydrolipoyllysine (R02571, EC 2.3.1.61). Catalysed by 2-oxoglutarate dehydrogenase E2 component (dihydrolipoamide succinyltransferase): RPK_01255.
  [Dihydrolipoyllysine-residue succinyltransferase] S-succinyldihydrolipoyllysine => Succinyl-CoA + Enzyme N6-(dihydrolipoyl)lysine. Succinyl-CoA + Enzyme N6-(dihydrolipoyl)lysine <=> CoA + [Dihydrolipoyllysine-residue succinyltransferase] S-succinyldihydrolipoyllysine (R02570, EC 2.3.1.61). Catalysed by 2-oxoglutarate dehydrogenase E2 component (dihydrolipoamide succinyltransferase): RPK_01255.

This pathway is Lipoic acid metabolism - Rickettsia rickettsii Hlp#2.
KEGG pathway rrp00785
Class: Metabolism > Metabolism of cofactors and vitamins

[Modules complete in this genome]
  Pyruvate oxidation, pyruvate => acetyl-CoA (M00307)
  Lipoic acid biosynthesis, plants and bacteria, octanoyl-ACP => dihydrolipoyl-E2/H (M00881)
